EMBL GEMs Acaricomes phytoseiuli DSM 14247: Exchange and demand reactions
Organism: Acaricomes phytoseiuli DSM 14247
113 reactions.

Boundary reactions, extracellular space, both ways: D-Glucose; H2O; H+; 2-Phosphoglycolate; 3,4-Dihydroxybenzoate; L-Alanine; Chloride; L-alanine-D-glutamate-meso-2,6-diaminoheptanedioate-D-alanine; L Arabinitol; 4-Aminobutanoate; Acetoacetate; Acetaldehyde; Choline; Phosphate; Acetyl-cystine-bimane; Adenosine; Inosine; Ammonium; Adenine; Agmatine; 2-Oxoglutarate; L-Malate; D-Alanyl-D-alanine; L-Asparagine; L-Cysteine; D-Alanine; L-Glutamine; Glycine; L-Threonine; L-Arginine; Cys-Gly; Maltose; N-Acetyl-D-glucosamine(anhydrous)N-Acetylmuramic acid; D Arabinose; L-Lysine; Potassium; L-Proline; Beta-Alanine; Bimane; Benzoate; Calcium; Citrate; Magnesium; Mn2+; Co2+; Zinc; Succinate; CO2; L-Carnitine; Cytosine; Cu2+; O2; L-Glutamate; Cytidine; Deoxyadenosine; 2-Dehydro-3-deoxy-D-gluconate; Dihydroxyacetone; D-Lactate; D-Serine; Ethanolamine; Formaldehyde; Fe2+; Enterochelin; Fe-enterobactin; D-Fructose; Fumarate; Sn-Glycero-3-phosphoethanolamine; Reduced glutathione; D-Gluconate; Glycerol 3-phosphate; D-Glyceraldehyde; Glycine betaine; Glycerol; Guanosine; Guanine; Hydrogen sulfide; Protoheme; 4-Hydroxyphenylacetate; Hypoxanthine; Myo-Inositol; Maltoheptaose; Two linked disacharide pentapeptide murein units (uncrosslinked, middle of chain); Two disacharide linked murein units, pentapeptide crosslinked tetrapeptide (A2pm->D-ala) (middle of chain); Two disacharide linked murein units, pentapeptide corsslinked tripeptide (A2pm->A2pm) (middle of chain); Three linked disacharide pentapeptide murein units (uncrosslinked, middle of chain); Three disacharide linked murein units (pentapeptide crosslinked tetrapeptide (A2pm->D-ala) tetrapeptide corsslinked tetrapeptide (A2pm->D-ala)) (middle of chain); Melibiose; L-Methionine; Molybdate; Undecaprenyl-diphospho-N-acetylmuramoyl-(N-acetylglucosamine)-L-ala-D-glu-meso-2,6-diaminopimeloyl-D-ala-D-ala; Undecaprenyl diphosphate; NMN; UMP; Uridine; Undecaprenyl diphosphate galactose-rhamnose-mannose-abequose-acetyl; Octanoate (n-C8:0); Phenylacetic acid; (R)-Pantothenate; Propionate (n-C3:0); Phosphonate; Urea; D-Ribose; Salmochelin-S4; D-Sorbitol; Shikimate; Trehalose; Undecaprenyl phosphate; Uracil; Xanthosine; D-Xylose.
Boundary reactions, cytosol, leaves the system: 4-Hydroxy-benzyl alcohol; Bis-molybdopterin guanine dinucleotide; Siroheme.